Redox Metabolism in an organism or community that the file does not name
Subsystem of NT5076 (franciscozorrilla/melanie_screen_GEMs), a genome-scale metabolic model of an organism or community that the file does not name. It holds 3 reactions.
The model file names no subsystems; reactions are grouped by the subsystem or pathway that their identifiers have in BiGG, VMH, KEGG or MetaCyc, so a group may be only a fragment of its pathway.

1. Aldehyde dehydrogenase  formaldehyde  NAD, EC 1.2.1.46
   Formaldehyde + H2O + NAD+ -> Formate + 2 H+ + NADH  (cytosol)

2. CYTBD2
   2 H+ [cytosol] + Menaquinol 8 [cytosol] + 0.5 O2 [cytosol] -> H2O [cytosol] + Menaquinone 8 [cytosol] + 2 H+ [extracellular space]

3. FETRANS
   Iron(II) mycobactin T <-> Fe2+ + Mycobactin T  (cytosol)